GCF_964249425.1 (pascalaldo/bigg_models_data): Purine and Pyrimidine Biosynthesis
Organism: an organism or community that the file does not name
22 reactions and 30 genes.
The model file names no subsystems; reactions are grouped by the subsystem or pathway that their identifiers have in BiGG, VMH, KEGG or MetaCyc, so a group may be only a fragment of its pathway.

- L-Aspartate + GTP + IMP -> N6-(1,2-Dicarboxyethyl)-AMP + GDP + 2 H+ + Phosphate in the cytosol. Adenylosuccinate synthase (EC 6.3.4.4), encoded by CLOINNGCF_964249425_14125. Rhea 15753, 15754; KEGG R01135; MetaNetX MNXR95495.
- N6-(1,2-Dicarboxyethyl)-AMP <-> AMP + Fumarate in the cytosol. Adenylsuccinate lyase (EC 4.3.2.2), encoded by CLOINNGCF_964249425_14145. Rhea 16853, 16854; KEGG R01083; MetaNetX MNXR95493.
- (S)-2-[5-Amino-1-(5-phospho-D-ribosyl)imidazole-4-carboxamido]succinate <-> 5-Amino-1-(5-Phospho-D-ribosyl)imidazole-4-carboxamide + Fumarate in the cytosol. Adenylosuccinate lyase (EC 4.3.2.2), encoded by CLOINNGCF_964249425_14145. Rhea 23920, 23921; KEGG R04559; MetaNetX MNXR108966.
- 10-Formyltetrahydrofolate + 5-Amino-1-(5-Phospho-D-ribosyl)imidazole-4-carboxamide <-> 5-Formamido-1-(5-phospho-D-ribosyl)imidazole-4-carboxamide + 5,6,7,8-Tetrahydrofolate in the cytosol. Phosphoribosylaminoimidazolecarboxamide formyltransferase (EC 2.1.2.3), encoded by CLOINNGCF_964249425_09840. Rhea 22192, 22193; KEGG R04560; MetaNetX MNXR95639.
- H2O + IMP <-> 5-Formamido-1-(5-phospho-D-ribosyl)imidazole-4-carboxamide in the cytosol. IMP cyclohydrolase (EC 2.1.2.3, 3.5.4.10), encoded by CLOINNGCF_964249425_09840. Rhea 18445, 18446; KEGG R01127; MetaNetX MNXR100783.
- 10-Formyltetrahydrofolate + N1-(5-Phospho-D-ribosyl)glycinamide <-> N2-Formyl-N1-(5-phospho-D-ribosyl)glycinamide + H+ + 5,6,7,8-Tetrahydrofolate in the cytosol. Phosphoribosylglycinamide formyltransferase (EC 2.1.2.2), encoded by CLOINNGCF_964249425_09835. Rhea 15053, 15054; KEGG R04325; MetaNetX MNXR99623.
- ATP + N2-Formyl-N1-(5-phospho-D-ribosyl)glycinamide + L-Glutamine + H2O -> ADP + 2-(Formamido)-N1-(5-phospho-D-ribosyl)acetamidine + L-Glutamate + 2 H+ + Phosphate in the cytosol. Phosphoribosylformylglycinamidine synthase (EC 6.3.5.3), encoded by CLOINNGCF_964249425_09820. Rhea 17129, 17130; MetaNetX MNXR138721.
- L-Aspartate + Carbamoyl phosphate -> N-Carbamoyl-L-aspartate + H+ + Phosphate in the cytosol. Aspartate carbamoyltransferase (EC 2.1.3.2), encoded by CLOINNGCF_964249425_10555 or CLOINNGCF_964249425_11355. Rhea 20013, 20014; KEGG R01397; MetaNetX MNXR96080.
- (S)-Dihydroorotate + H2O <-> N-Carbamoyl-L-aspartate + H+ in the cytosol. Dihydroorotase (EC 3.5.2.3), encoded by CLOINNGCF_964249425_10080 or CLOINNGCF_964249425_10560 or CLOINNGCF_964249425_11355. Rhea 24296, 24297; KEGG R01993; MetaNetX MNXR97428.
- ATP + L-Glutamine + H2O + UTP -> ADP + CTP + L-Glutamate + 2 H+ + Phosphate in the cytosol. CTP synthase (glutamine) (EC 6.3.4.2), encoded by CLOINNGCF_964249425_14140. Rhea 26426, 26427; KEGG R00573; MetaNetX MNXR96945.
- (S)-Dihydroorotate + Menaquinone 8 -> Menaquinol 8 + Orotate in the cytosol. Dihydroorotic acid (menaquinone-8), encoded by CLOINNGCF_964249425_15030. Rhea 29199, 29200; MetaNetX MNXR97421.
- Orotidine 5'-phosphate + Diphosphate <-> Orotate + 5-Phospho-alpha-D-ribose 1-diphosphate in the cytosol. Orotate phosphoribosyltransferase (EC 2.4.2.10), encoded by CLOINNGCF_964249425_10590. Rhea 10380, 10381; KEGG R01870; MetaNetX MNXR102231.
- L-Glutamine + H2O + 5-Phospho-alpha-D-ribose 1-diphosphate -> L-Glutamate + Diphosphate + 5-Phospho-beta-D-ribosylamine in the cytosol. Glutamine phosphoribosyldiphosphate amidotransferase (EC 2.4.2.14), encoded by CLOINNGCF_964249425_06285 or CLOINNGCF_964249425_07800. Rhea 14905, 14906; KEGG R01072; MetaNetX MNXR100287.
- ATP + Glycine + 5-Phospho-beta-D-ribosylamine <-> ADP + N1-(5-Phospho-D-ribosyl)glycinamide + H+ + Phosphate in the cytosol. Phosphoribosylglycinamide synthase (EC 6.3.4.13), encoded by CLOINNGCF_964249425_15525. KEGG R04144; MetaNetX MNXR103139.
- ATP + Formate + N1-(5-Phospho-D-ribosyl)glycinamide -> ADP + N2-Formyl-N1-(5-phospho-D-ribosyl)glycinamide + H+ + Phosphate in the cytosol. GAR transformylase-T (EC 2.1.2.-), encoded by CLOINNGCF_964249425_11355. Rhea 24829, 24830; KEGG R06974; MetaNetX MNXR100042.
- (S)-Dihydroorotate + O2 -> Hydrogen peroxide + Orotate in the cytosol. Dihydoorotic acid dehydrogenase  irreversible (EC 1.3.99.11), encoded by CLOINNGCF_964249425_10575 and CLOINNGCF_964249425_10580. Rhea 15441, 15442; MetaNetX MNXR97426.
- H2O + IMP + Nicotinamide adenine dinucleotide -> H+ + Nicotinamide adenine dinucleotide - reduced + Xanthosine 5'-phosphate in the cytosol. IMP dehydrogenase (EC 1.1.1.205), encoded by CLOINNGCF_964249425_05500 or CLOINNGCF_964249425_17400. Rhea 11708, 11709; KEGG R01130; MetaNetX MNXR100830.
- ATP + L-Glutamine + H2O + Xanthosine 5'-phosphate -> AMP + L-Glutamate + GMP + 2 H+ + Diphosphate in the cytosol. GMP synthase (EC 6.3.5.2), encoded by CLOINNGCF_964249425_05685 or CLOINNGCF_964249425_07625. Rhea 11680, 11681; KEGG R01231; MetaNetX MNXR100384.
- DATP + GMP <-> DADP + GDP in the cytosol. Guanylate kinase  GMPdATP (EC 2.7.4.8), encoded by CLOINNGCF_964249425_19255. MetaNetX MNXR100145.
- H+ + Orotidine 5'-phosphate -> CO2 + UMP in the cytosol. Orotidine-5'-phosphate decarboxylase (EC 4.1.1.23), encoded by CLOINNGCF_964249425_10585. Rhea 11596, 11597; KEGG R00965; MetaNetX MNXR102190.
- 5-amino-1-(5-phospho-D-ribosyl)imidazole-4-carboxylate + L-Aspartate + ATP -> (S)-2-[5-Amino-1-(5-phospho-D-ribosyl)imidazole-4-carboxamido]succinate + ADP + H+ + Phosphate in the cytosol. Phosphoribosylaminoimidazolesuccinocarboxamide synthase (EC 6.3.2.6), encoded by CLOINNGCF_964249425_14150. Rhea 22628, 22629; KEGG R04591; MetaNetX MNXR108987.
- Alpha-D-Ribose 5-phosphate + Uracil <-> H2O + Pseudouridine 5 phosphate in the cytosol. YUMP synthetase, encoded by CLOINNGCF_964249425_11750 or CLOINNGCF_964249425_14025 or (CLOINNGCF_964249425_14025 and CLOINNGCF_964249425_18520) or (CLOINNGCF_964249425_05860 and CLOINNGCF_964249425_06865 and CLOINNGCF_964249425_14495). MetaNetX MNXR103310.

Genes: CLOINNGCF_964249425_14145, CLOINNGCF_964249425_14125, CLOINNGCF_964249425_09840, CLOINNGCF_964249425_10555, CLOINNGCF_964249425_11355, CLOINNGCF_964249425_14140, CLOINNGCF_964249425_15030, CLOINNGCF_964249425_10575, CLOINNGCF_964249425_10580, CLOINNGCF_964249425_10080, CLOINNGCF_964249425_10560, CLOINNGCF_964249425_09835, CLOINNGCF_964249425_19255, CLOINNGCF_964249425_06285, CLOINNGCF_964249425_07800, CLOINNGCF_964249425_05685, CLOINNGCF_964249425_07625, CLOINNGCF_964249425_05500, CLOINNGCF_964249425_17400, CLOINNGCF_964249425_10585, CLOINNGCF_964249425_10590, CLOINNGCF_964249425_15525, CLOINNGCF_964249425_14150, CLOINNGCF_964249425_09820, CLOINNGCF_964249425_11750, CLOINNGCF_964249425_14025, CLOINNGCF_964249425_18520, CLOINNGCF_964249425_05860, CLOINNGCF_964249425_06865, CLOINNGCF_964249425_14495